# Microbial metabolism in diverse environments - Deinococcus wulumuqiensis (part 2 of 2)
KEGG pathway dwu01120
Organism: Deinococcus wulumuqiensis (Prokaryotes > Bacteria > Deinococcota > Deinococcus)
Genes are placed on KEGG's reference pathway by orthology. The organism may not use every step.

## Further reactions
- trans-Cinnamate <=> cis-3-(3-Carboxyethenyl)-3,5-cyclohexadiene-1,2-diol. trans-Cinnamate + Oxygen + NADH + H+ <=> cis-3-(3-Carboxyethenyl)-3,5-cyclohexadiene-1,2-diol + NAD+ (R06783, EC 1.14.12.19). Catalysed by 3-phenylpropionate/trans-cinnamate dioxygenase ferredoxin component: DVJ83_01650.
- Acetate <=> Acetyl-CoA. ATP + Acetate + CoA <=> AMP + Diphosphate + Acetyl-CoA (R00235, EC 6.2.1.1). Catalysed by acetyl-CoA synthetase: acs (DVJ83_10175).
- 10-Formyltetrahydrofolate <=> 5,10-Methenyltetrahydrofolate. 5,10-Methenyltetrahydrofolate + H2O <=> 10-Formyltetrahydrofolate + H+ (R01655, EC 3.5.4.9). Catalysed by methylenetetrahydrofolate dehydrogenase (NADP+) / methenyltetrahydrofolate cyclohydrolase: DVJ83_06955.
- 5,10-Methenyltetrahydrofolate <=> 5,10-Methylenetetrahydrofolate. 5,10-Methylenetetrahydrofolate + NADP+ <=> 5,10-Methenyltetrahydrofolate + NADPH (R01220, EC 1.5.1.5). Catalysed by methylenetetrahydrofolate dehydrogenase (NADP+) / methenyltetrahydrofolate cyclohydrolase: DVJ83_06955.
- (2R)-O-Phospho-3-sulfolactate <=> (2R)-3-Sulfolactate. (2R)-O-Phospho-3-sulfolactate + H2O <=> (2R)-3-Sulfolactate + Orthophosphate (R05789, EC 3.1.3.71). Catalysed by 2-phosphosulfolactate phosphatase: DVJ83_04320.
- (2R)-3-Sulfolactate <=> 3-Sulfopyruvate. (2R)-3-Sulfolactate + NAD+ <=> 3-Sulfopyruvate + NADH + H+ (R07136, EC 1.1.1.37). Catalysed by malate dehydrogenase: DVJ83_12780.
- L-Aspartate <=> 4-Phospho-L-aspartate. ATP + L-Aspartate <=> ADP + 4-Phospho-L-aspartate (R00480, EC 2.7.2.4). Catalysed by aspartate kinase: DVJ83_04150.
- 4-Phospho-L-aspartate <=> L-Aspartate 4-semialdehyde. L-Aspartate 4-semialdehyde + Orthophosphate + NADP+ <=> 4-Phospho-L-aspartate + NADPH + H+ (R02291, EC 1.2.1.11). Catalysed by aspartate-semialdehyde dehydrogenase: DVJ83_01375.
- D-Fructose 6-phosphate <=> D-Fructose 1,6-bisphosphate. ATP + D-Fructose 6-phosphate <=> ADP + D-Fructose 1,6-bisphosphate (R00756, EC 2.7.1.11). Catalysed by 6-phosphofructokinase 1: pfkA (DVJ83_08045).
- Oxaloacetate <=> Phosphoenolpyruvate. ATP + Oxaloacetate <=> ADP + Phosphoenolpyruvate + CO2 (R00341, EC 4.1.1.49). Catalysed by phosphoenolpyruvate carboxykinase (ATP): pckA (DVJ83_06355).
- 3-(Methylthio)propanoyl-CoA <=> 3-(Methylthio)acryloyl-CoA. 3-(Methylthio)propanoyl-CoA + Acceptor <=> 3-(Methylthio)acryloyl-CoA + Reduced acceptor (R11130, EC 1.3.99.41). Catalysed by 3-(methylsulfanyl)propanoyl-CoA dehydrogenase: DVJ83_09550.
- (Z)-But-2-ene-1,2,3-tricarboxylate <=> (2S,3R)-3-Hydroxybutane-1,2,3-tricarboxylate. (2S,3R)-3-Hydroxybutane-1,2,3-tricarboxylate <=> (Z)-But-2-ene-1,2,3-tricarboxylate + H2O (R04425, EC 4.2.1.99). Catalysed by aconitate hydratase A / 2-methylisocitrate dehydratase: acnA.
- Acetaldehyde <=> Acetate. Acetaldehyde + NAD+ + H2O <=> Acetate + NADH + H+ (R00710, EC 1.2.1.3). Catalysed by aldehyde dehydrogenase (NAD+): DVJ83_14075.
- Acetaldehyde <=> Acetate. Acetaldehyde + NADP+ + H2O <=> Acetate + NADPH + H+ (R00711, EC 1.2.1.-). Catalysed by aldehyde dehydrogenase: DVJ83_14305.
- Glycolate <=> Glyoxylate. Glycolate + Oxygen <=> Glyoxylate + Hydrogen peroxide (R00475, EC 1.1.3.15). Catalysed by glycolate dehydrogenase FAD-linked subunit: DVJ83_02655; glycolate dehydrogenase iron-sulfur subunit: DVJ83_02660.
- Glycolate <=> Glyoxylate. Glycolate + Acceptor <=> Glyoxylate + Reduced acceptor (R00476, EC 1.1.99.14). Catalysed by glycolate dehydrogenase FAD-linked subunit: DVJ83_02655; glycolate dehydrogenase iron-sulfur subunit: DVJ83_02660.
- (S)-Malate <=> Glyoxylate. (S)-Malate + CoA <=> Acetyl-CoA + H2O + Glyoxylate (R00472, EC 2.3.3.9). Catalysed by malate synthase: DVJ83_14620.
- Pyruvate <=> Phosphoenolpyruvate. ATP + Pyruvate <=> ADP + Phosphoenolpyruvate (R00200, EC 2.7.1.40). Catalysed by pyruvate kinase: pyk (DVJ83_11085).
- Pyruvate <=> Acetyl-CoA. Pyruvate + CoA + NAD+ <=> Acetyl-CoA + CO2 + NADH + H+ (R00209, EC 1.2.1.104). Catalysed by pyruvate dehydrogenase E1 component subunit alpha: pdhA (DVJ83_06345); pyruvate dehydrogenase E1 component subunit beta: DVJ83_06340; pyruvate dehydrogenase E1 component: aceE (DVJ83_12435); dihydrolipoyl dehydrogenase: lpdA (DVJ83_09605), lpdA (DVJ83_10445); pyruvate dehydrogenase E2 component (dihydrolipoyllysine-residue acetyltransferase): aceF (DVJ83_12430).
- Pyruvate + Succinate semialdehyde <=> 2,4-Dihydroxyhept-2-enedioate. Succinate semialdehyde + Pyruvate <=> 2,4-Dihydroxyhept-2-enedioate (R01647, EC 4.1.2.52). Catalysed by 4-hydroxy-2-oxoheptanedioate aldolase: hpaI (DVJ83_14560).
- Succinate semialdehyde <=> Succinate. Succinate semialdehyde + NAD+ + H2O <=> Succinate + NADH + H+ (R00713, EC 1.2.1.16). Catalysed by succinate-semialdehyde dehydrogenase / glutarate-semialdehyde dehydrogenase: DVJ83_14500, DVJ83_18315.
- Succinate semialdehyde <=> Succinate. Succinate semialdehyde + NADP+ + H2O <=> Succinate + NADPH + H+ (R00714, EC 1.2.1.16, 1.2.1.79). Catalysed by succinate-semialdehyde dehydrogenase / glutarate-semialdehyde dehydrogenase: DVJ83_14500, DVJ83_18315.
- (S)-3-Hydroxybutanoyl-CoA <=> Acetoacetyl-CoA. (S)-3-Hydroxybutanoyl-CoA + NADP+ <=> Acetoacetyl-CoA + NADPH + H+ (R01976, EC 1.1.1.157). Catalysed by 3-hydroxybutyryl-CoA dehydrogenase: DVJ83_02900.
- Adipyl-CoA <=> 5-Carboxy-2-pentenoyl-CoA. Adipyl-CoA + FAD <=> 5-Carboxy-2-pentenoyl-CoA + FADH2 (R06943, EC 1.3.99.-). Catalysed by acyl-CoA dehydrogenase: DVJ83_06675.
- L-Glutamate <=> L-Glutamine. 2 L-Glutamate + NADP+ <=> L-Glutamine + 2-Oxoglutarate + NADPH + H+ (R00114, EC 1.4.1.13). Catalysed by glutamate synthase (NADPH) large chain: DVJ83_12275; glutamate synthase (NADPH) small chain: DVJ83_12270.
- L-Glutamate <=> 2-Oxoglutarate. L-Glutamate + NAD+ + H2O <=> 2-Oxoglutarate + Ammonia + NADH + H+ (R00243, EC 1.4.1.3). Catalysed by glutamate dehydrogenase (NAD(P)+): DVJ83_06330, DVJ83_06335.
- 2-Oxoglutarate <=> Succinyl-CoA. 2-Oxoglutarate + CoA + NAD+ <=> Succinyl-CoA + CO2 + NADH + H+ (R08549, EC 1.2.1.105). Catalysed by 2-oxoglutarate dehydrogenase E1 component: DVJ83_12575; dihydrolipoyl dehydrogenase: lpdA; 2-oxoglutarate dehydrogenase E2 component (dihydrolipoamide succinyltransferase): DVJ83_11570.
- 4-Aminobutanoate <=> Succinate semialdehyde. 4-Aminobutanoate + 2-Oxoglutarate <=> Succinate semialdehyde + L-Glutamate (R01648, EC 2.6.1.19). Catalysed by 4-aminobutyrate aminotransferase: DVJ83_14220.
- L-Glutamate <=> L-Glutamyl-tRNA(Glu). tRNA(Glu) + L-Glutamate + ATP <=> L-Glutamyl-tRNA(Glu) + Diphosphate + AMP (R05578, EC 6.1.1.17). Catalysed by glutamyl-tRNA synthetase: DVJ83_00200, DVJ83_05955.
- L-Glutamyl-tRNA(Glu) <=> (S)-4-Amino-5-oxopentanoate. L-Glutamyl-tRNA(Glu) + NADPH + H+ <=> (S)-4-Amino-5-oxopentanoate + tRNA(Glu) + NADP+ (R04109, EC 1.2.1.70). Catalysed by glutamyl-tRNA reductase: DVJ83_10565.
- (S)-4-Amino-5-oxopentanoate <=> 5-Aminolevulinate. 5-Aminolevulinate <=> (S)-4-Amino-5-oxopentanoate (R02272, EC 5.4.3.8). Catalysed by glutamate-1-semialdehyde 2,1-aminomutase: hemL (DVJ83_08505).
- 5-Aminolevulinate <=> Porphobilinogen. 2 5-Aminolevulinate <=> Porphobilinogen + 2 H2O (R00036, EC 4.2.1.24). Catalysed by porphobilinogen synthase: DVJ83_00570.
- Porphobilinogen <=> Hydroxymethylbilane. 4 Porphobilinogen + H2O <=> Hydroxymethylbilane + 4 Ammonia (R00084, EC 2.5.1.61). Catalysed by hydroxymethylbilane synthase: DVJ83_09495.
- Hydroxymethylbilane <=> Uroporphyrinogen III. Hydroxymethylbilane <=> Uroporphyrinogen III + H2O (R03165, EC 4.2.1.75). Catalysed by uroporphyrinogen-III synthase: DVJ83_07380, DVJ83_18260; uroporphyrinogen III methyltransferase / synthase: cobA (DVJ83_18310).
- Uroporphyrinogen III <=> Precorrin 2. 2 S-Adenosyl-L-methionine + Uroporphyrinogen III <=> 2 S-Adenosyl-L-homocysteine + Precorrin 2 (R03194, EC 2.1.1.107). Catalysed by uroporphyrinogen III methyltransferase / synthase: cobA.
- Isocitrate <=> Glyoxylate. Isocitrate <=> Succinate + Glyoxylate (R00479, EC 4.1.3.1). Catalysed by isocitrate/methylisocitrate lyase: DVJ83_07135.
- 3-Phospho-D-glycerate <=> 3-Phosphonooxypyruvate. 3-Phospho-D-glycerate + NAD+ <=> 3-Phosphonooxypyruvate + NADH + H+ (R01513, EC 1.1.1.95). Catalysed by D-3-phosphoglycerate dehydrogenase / 2-oxoglutarate reductase: DVJ83_04820.
- D-Ribose 5-phosphate <=> 5-Phospho-alpha-D-ribose 1-diphosphate. ATP + D-Ribose 5-phosphate <=> AMP + 5-Phospho-alpha-D-ribose 1-diphosphate (R01049, EC 2.7.6.1). Catalysed by ribose-phosphate pyrophosphokinase: DVJ83_04620.
- Hydrogen sulfide + O-Acetyl-L-serine <=> Acetate + L-Cysteine. O-Acetyl-L-serine + Hydrogen sulfide <=> L-Cysteine + Acetate (R00897, EC 2.5.1.47). Catalysed by cysteine synthase: cysK (DVJ83_07365).
- L-Serine <=> 5,10-Methylenetetrahydromethanopterin. L-Serine + 5,6,7,8-Tetrahydromethanopterin <=> 5,10-Methylenetetrahydromethanopterin + Glycine + H2O (R09099, EC 2.1.2.1). Catalysed by glycine hydroxymethyltransferase: DVJ83_11295.
- 2-Phospho-D-glycerate <=> 3-Phospho-D-glycerate (R01518, EC 5.4.2.11, 5.4.2.12). Catalysed by 2,3-bisphosphoglycerate-dependent phosphoglycerate mutase: DVJ83_08200, DVJ83_10635; 2,3-bisphosphoglycerate-dependent phosphoglycerate mutase: DVJ83_12525; 2,3-bisphosphoglycerate-independent phosphoglycerate mutase: DVJ83_08795.
- alpha-D-Glucose 6-phosphate <=> beta-D-Fructose 6-phosphate (R02740, EC 5.3.1.9). Catalysed by glucose-6-phosphate isomerase: DVJ83_02630.
- 4-Hydroxybenzoate <=> Phenol. 4-Hydroxybenzoate <=> Phenol + CO2 (R01238, EC 4.1.1.61). Catalysed by flavin prenyltransferase: DVJ83_10850.
- Formate <=> CO2. Formate + NAD+ <=> H+ + CO2 + NADH (R00519, EC 1.17.1.9). Catalysed by formate dehydrogenase major subunit: DVJ83_03995.
- 2,3-Dihydroxytoluene <=> 2-Hydroxy-6-keto-2,4-heptadienoate. 2,3-Dihydroxytoluene + Oxygen <=> 2-Hydroxy-6-keto-2,4-heptadienoate (R04089, EC 1.13.11.2). Catalysed by catechol 2,3-dioxygenase: DVJ83_02520.
- Formaldehyde <=> Formate. Formaldehyde + NAD+ + H2O <=> Formate + NADH + H+ (R00604, EC 1.2.1.46). Catalysed by glutathione-independent formaldehyde dehydrogenase: DVJ83_08665.
- 2-Oxohept-3-enedioate <=> 2,4-Dihydroxyhept-2-enedioate. 2-Oxohept-3-enedioate + H2O <=> 2,4-Dihydroxyhept-2-enedioate (R04132, EC 4.2.1.-). Catalysed by 2-oxo-hept-3-ene-1,7-dioate hydratase: hpaH (DVJ83_13985).
- 3-Hydroxypimeloyl-CoA <=> 3-Oxopimeloyl-CoA. 3-Hydroxypimeloyl-CoA + NAD+ <=> 3-Oxopimeloyl-CoA + NADH + H+ (R05305, EC 1.1.1.35). Catalysed by 3-hydroxyacyl-CoA dehydrogenase: DVJ83_03605, DVJ83_10200.
- 3-Oxopimeloyl-CoA <=> Glutaryl-CoA. 3-Oxopimeloyl-CoA + CoA <=> Glutaryl-CoA + Acetyl-CoA (R05586, EC 2.3.1.16). Catalysed by acetyl-CoA acyltransferase: DVJ83_04470, DVJ83_10215.
- Xanthine <=> Urate. Xanthine + NAD+ + H2O <=> Urate + NADH + H+ (R02103, EC 1.17.1.4). Catalysed by xanthine dehydrogenase YagR molybdenum-binding subunit: DVJ83_13440, DVJ83_13465; xanthine dehydrogenase YagS FAD-binding subunit: DVJ83_13445, DVJ83_13460; xanthine dehydrogenase YagT iron-sulfur-binding subunit: DVJ83_13450, DVJ83_13455.
- Ammonia <=> L-Glutamine. ATP + L-Glutamate + Ammonia <=> ADP + Orthophosphate + L-Glutamine (R00253, EC 6.3.1.2). Catalysed by glutamine synthetase: glnA (DVJ83_00040), DVJ83_01200.
- Acrylic acid <=> Acrylamide. Acrylic acid + Ammonia <=> Acrylamide + H2O (R05551, EC 3.5.1.4). Catalysed by amidase: DVJ83_04225, DVJ83_05690, DVJ83_16835.
- 3'-Phosphoadenylyl sulfate <=> Adenylyl sulfate. 3'-Phosphoadenylyl sulfate + H2O <=> Adenylyl sulfate + Orthophosphate (R00508, EC 3.1.3.7). Catalysed by bifunctional oligoribonuclease and PAP phosphatase NrnA: DVJ83_07145.
- Thiosulfate <=> Sulfite. Thiosulfate + Cyanide ion <=> Sulfite + Thiocyanate (R01931, EC 2.8.1.1). Catalysed by thiosulfate/3-mercaptopyruvate sulfurtransferase: DVJ83_10475, DVJ83_11810.
- D-Fructose 1-phosphate <=> Glycerone phosphate. D-Fructose 1-phosphate <=> Glycerone phosphate + D-Glyceraldehyde (R02568, EC 4.1.2.13). Catalysed by fructose-bisphosphate aldolase, class II: fba.
- alpha-D-Glucose <=> beta-D-Glucose (R01602, EC 5.1.3.3). Catalysed by aldose 1-epimerase: DVJ83_07590.
- D-Glucono-1,5-lactone <=> D-Gluconic acid. D-Glucono-1,5-lactone + H2O <=> D-Gluconic acid (R01519, EC 3.1.1.17). Catalysed by gluconolactonase: DVJ83_12520.
- beta-D-Glucose <=> beta-D-Glucose 6-phosphate. ATP + beta-D-Glucose <=> ADP + beta-D-Glucose 6-phosphate (R01600, EC 2.7.1.2). Catalysed by glucokinase: DVJ83_09195.
- beta-D-Glucose <=> beta-D-Glucose 6-phosphate. Polyphosphate + beta-D-Glucose <=> Polyphosphate + beta-D-Glucose 6-phosphate (R02187, EC 2.7.1.63). Catalysed by polyphosphate glucokinase: DVJ83_07175.
- alpha-D-Glucose <=> alpha-D-Glucose 6-phosphate. ATP + alpha-D-Glucose <=> ADP + alpha-D-Glucose 6-phosphate (R01786, EC 2.7.1.2). Catalysed by glucokinase: DVJ83_09195.
- alpha-D-Glucose <=> alpha-D-Glucose 6-phosphate. Polyphosphate + alpha-D-Glucose <=> Polyphosphate + alpha-D-Glucose 6-phosphate (R02189, EC 2.7.1.63). Catalysed by polyphosphate glucokinase: DVJ83_07175.
- D-Glucose 1-phosphate <=> alpha-D-Glucose 6-phosphate (R00959, EC 5.4.2.2). Catalysed by phosphoglucomutase: DVJ83_12665.
- Benzoyl phosphate <=> Benzoate. Benzoyl phosphate + H2O <=> Benzoate + Orthophosphate (R01421, EC 3.6.1.7). Catalysed by acylphosphatase: DVJ83_06605.
- Pyridoxine <=> Pyridoxal. Pyridoxine + NADP+ <=> Pyridoxal + NADPH + H+ (R01708, EC 1.1.1.65). Catalysed by pyridoxine 4-dehydrogenase: DVJ83_01935.
- Pyridoxamine <=> Pyridoxal. Pyridoxamine + H2O + Oxygen <=> Pyridoxal + Ammonia + Hydrogen peroxide (R01710, EC 1.4.3.5). Catalysed by pyridoxamine 5'-phosphate oxidase: pdxH (DVJ83_00245), pdxH (DVJ83_16455).
- Pyridoxine <=> Pyridoxal. Pyridoxine + Oxygen <=> Pyridoxal + Hydrogen peroxide (R01711, EC 1.4.3.5). Catalysed by pyridoxamine 5'-phosphate oxidase: pdxH.
- L-Homoserine <=> O-Phospho-L-homoserine. ATP + L-Homoserine <=> ADP + O-Phospho-L-homoserine (R01771, EC 2.7.1.39). Catalysed by homoserine kinase: DVJ83_09730.
- O-Phospho-L-homoserine <=> L-Threonine. O-Phospho-L-homoserine + H2O <=> L-Threonine + Orthophosphate (R01466, EC 4.2.3.1). Catalysed by threonine synthase: DVJ83_14360.
- L-Threonine <=> Glycine. L-Threonine <=> Glycine + Acetaldehyde (R00751, EC 4.1.2.48). Catalysed by threonine aldolase: DVJ83_03895.
- L-Homoserine <=> L-Aspartate 4-semialdehyde. L-Homoserine + NAD+ <=> L-Aspartate 4-semialdehyde + NADH + H+ (R01773, EC 1.1.1.3). Catalysed by homoserine dehydrogenase: DVJ83_04850.
- L-Homoserine <=> L-Aspartate 4-semialdehyde. L-Homoserine + NADP+ <=> L-Aspartate 4-semialdehyde + NADPH + H+ (R01775, EC 1.1.1.3). Catalysed by homoserine dehydrogenase: DVJ83_04850.
- L-Homoserine <=> O-Succinyl-L-homoserine. Succinyl-CoA + L-Homoserine <=> CoA + O-Succinyl-L-homoserine (R01777, EC 2.3.1.46). Catalysed by homoserine O-acetyltransferase/O-succinyltransferase: DVJ83_06930.
- (S)-Lactate <=> Pyruvate. (S)-Lactate + NAD+ <=> Pyruvate + NADH + H+ (R00703, EC 1.1.1.27). Catalysed by L-lactate dehydrogenase: DVJ83_09570.
- epsilon-Caprolactone <=> 6-Hydroxyhexanoic acid. epsilon-Caprolactone + H2O <=> 6-Hydroxyhexanoic acid (R03751, EC 3.1.1.17). Catalysed by gluconolactonase: DVJ83_12520.
- 4-Hydroxyphenylacetate <=> 3,4-Dihydroxyphenylacetate. 4-Hydroxyphenylacetate + Oxygen + NADH + H+ <=> 3,4-Dihydroxyphenylacetate + NAD+ + H2O (R02698, EC 1.14.14.9). Catalysed by 4-hydroxyphenylacetate 3-monooxygenase: hpaB (DVJ83_13505).
- meso-2,6-Diaminoheptanedioate <=> L-Lysine. meso-2,6-Diaminoheptanedioate <=> L-Lysine + CO2 (R00451, EC 4.1.1.20). Catalysed by diaminopimelate decarboxylase: lysA (DVJ83_02535).
- D-Fructose <=> D-Fructose 1-phosphate. Protein N(pi)-phospho-L-histidine + D-Fructose <=> Protein histidine + D-Fructose 1-phosphate (R03232, EC 2.7.1.202). Catalysed by fructose PTS system EIIBC or EIIC component: DVJ83_18735.
- 2-Carboxy-2,5-dihydro-5-oxofuran-2-acetate <=> 2-Oxo-2,3-dihydrofuran-5-acetate. 2-Carboxy-2,5-dihydro-5-oxofuran-2-acetate <=> 2-Oxo-2,3-dihydrofuran-5-acetate + CO2 (R03470, EC 4.1.1.44). Catalysed by 4-carboxymuconolactone decarboxylase: pcaC (DVJ83_05170), DVJ83_06370.
- 7-Methyl-3-oxo-6-octenoyl-CoA <=> 5-Methylhex-4-enoyl-CoA + Acetyl-CoA. 7-Methyl-3-oxo-6-octenoyl-CoA + CoA <=> 5-Methylhex-4-enoyl-CoA + Acetyl-CoA (R08091, EC 2.3.1.16). Catalysed by acetyl-CoA acyltransferase: DVJ83_04470, DVJ83_10215.
- 5-Methyl-3-oxo-4-hexenoyl-CoA <=> 3-Methylcrotonyl-CoA. 5-Methyl-3-oxo-4-hexenoyl-CoA + CoA <=> 3-Methylcrotonyl-CoA + Acetyl-CoA (R08095, EC 2.3.1.16). Catalysed by acetyl-CoA acyltransferase: DVJ83_04470, DVJ83_10215.
- 3-Sulfocatechol <=> 2-Hydroxymuconate. 3-Sulfocatechol + Oxygen + H2O <=> 2-Hydroxymuconate + Sulfite (R07795, EC 1.13.11.2). Catalysed by catechol 2,3-dioxygenase: DVJ83_02520.
- Chloroacetaldehyde <=> Chloroacetic acid. Chloroacetaldehyde + NAD+ + H2O <=> Chloroacetic acid + NADH + H+ (R05286, EC 1.2.1.3). Catalysed by aldehyde dehydrogenase (NAD+): DVJ83_14075.
- trans-3-Chloroallyl aldehyde <=> trans-3-Chloroacrylic acid. trans-3-Chloroallyl aldehyde + H2O <=> trans-3-Chloroacrylic acid + 2 H+ (R05237, EC 1.2.1.3). Catalysed by aldehyde dehydrogenase (NAD+): DVJ83_14075.
- cis-3-Chloroallyl aldehyde <=> cis-3-Chloroacrylic acid. cis-3-Chloroallyl aldehyde + H2O <=> cis-3-Chloroacrylic acid + 2 H+ (R05238, EC 1.2.1.3). Catalysed by aldehyde dehydrogenase (NAD+): DVJ83_14075.
- 3-Vinylcatechol <=> 2-Hydroxy-6-oxoocta-2,4,7-trienoate. 3-Vinylcatechol + Oxygen <=> 2-Hydroxy-6-oxoocta-2,4,7-trienoate (R05404, EC 1.13.11.2). Catalysed by catechol 2,3-dioxygenase: DVJ83_02520.
- Benzoylacetyl-CoA <=> Benzoyl-CoA. Benzoylacetyl-CoA + CoA <=> Benzoyl-CoA + Acetyl-CoA (R05506, EC 2.3.1.16). Catalysed by acetyl-CoA acyltransferase: DVJ83_04470, DVJ83_10215.
- Phenylpropanoate <=> cis-3-(Carboxy-ethyl)-3,5-cyclo-hexadiene-1,2-diol. Phenylpropanoate + Oxygen + NADH + H+ <=> cis-3-(Carboxy-ethyl)-3,5-cyclo-hexadiene-1,2-diol + NAD+ (R06782, EC 1.14.12.19). Catalysed by 3-phenylpropionate/trans-cinnamate dioxygenase ferredoxin component: DVJ83_01650.
- 4-Chlorocatechol <=> 5-Chloro-2-hydroxymuconic semialdehyde. 4-Chlorocatechol + Oxygen <=> 5-Chloro-2-hydroxymuconic semialdehyde (R05406, EC 1.13.11.2). Catalysed by catechol 2,3-dioxygenase: DVJ83_02520.
- 2-Phenylacetamide <=> Phenylacetic acid. 2-Phenylacetamide + H2O <=> Phenylacetic acid + Ammonia (R02540, EC 3.5.1.4). Catalysed by amidase: DVJ83_04225, DVJ83_05690, DVJ83_16835.
- Benzamide <=> Benzoate. Benzamide + H2O <=> Benzoate + Ammonia (R05590, EC 3.5.1.4). Catalysed by amidase: DVJ83_04225, DVJ83_05690, DVJ83_16835.
- 3,24-Dioxocholest-4-en-26-oyl-CoA <=> 3-Oxochol-4-en-24-oyl-CoA. 3,24-Dioxocholest-4-en-26-oyl-CoA + CoA <=> 3-Oxochol-4-en-24-oyl-CoA + Propanoyl-CoA (R13467, EC 2.3.1.16). Catalysed by acetyl-CoA acyltransferase: DVJ83_04470, DVJ83_10215.
- 3,22-Dioxochol-4-en-24-oyl-CoA <=> 3-Oxopregnene-20-carboxyl-CoA. 3,22-Dioxochol-4-en-24-oyl-CoA + CoA <=> 3-Oxopregnene-20-carboxyl-CoA + Acetyl-CoA (R13471, EC 2.3.1.16). Catalysed by acetyl-CoA acyltransferase: DVJ83_04470, DVJ83_10215.
- 3-[(3aS,4S,5R,7aS)-5-Hydroxy-7a-methyl-1-oxooctahydro-1H-inden-4-yl]-3-oxopropanoyl-CoA <=> (3aS,4S,5R,7aS)-5-Hydroxy-7a-methyl-1-oxooctahydro-1H-indene-4-carboxyl-CoA + Acetyl-CoA. 3-[(3aS,4S,5R,7aS)-5-Hydroxy-7a-methyl-1-oxooctahydro-1H-inden-4-yl]-3-oxopropanoyl-CoA + CoA <=> (3aS,4S,5R,7aS)-5-Hydroxy-7a-methyl-1-oxooctahydro-1H-indene-4-carboxyl-CoA + Acetyl-CoA (R13479, EC 2.3.1.16). Catalysed by acetyl-CoA acyltransferase: DVJ83_04470, DVJ83_10215.
- 9-Carboxy-6-methyl-3,7-dioxononanoyl-CoA <=> 7-Carboxy-4-methyl-5-oxoheptanoyl-CoA. 9-Carboxy-6-methyl-3,7-dioxononanoyl-CoA + CoA <=> 7-Carboxy-4-methyl-5-oxoheptanoyl-CoA + Acetyl-CoA (R13483, EC 2.3.1.16). Catalysed by acetyl-CoA acyltransferase: DVJ83_04470, DVJ83_10215.

## Modules complete in this genome
- Pentose phosphate pathway, non-oxidative phase, fructose-6P => ribose-5P (M00007)
- Assimilatory sulfate reduction, sulfate => H2S (M00176)
- Phosphate acetyltransferase-acetate kinase pathway, acetyl-CoA => acetate (M00579)
- CAM (Crassulacean acid metabolism), dark (M00168)
